One subsystem of SRR9206439.asm1 (Gibbons-Lab/2021_microbiome_course_data), a genome-scale metabolic model of an organism or community that the file does not name: 16 reactions and 21 genes.
The model file names no subsystems; reactions are grouped by the subsystem or pathway that their identifiers have in BiGG, VMH, KEGG or MetaCyc, so a group may be only a fragment of its pathway.

1. Oxoglutarate dehydrogenase (dihydrolipoamide S-succinyltransferase), EC 2.3.1.61
   CoA + S Succinyldihydrolipoamide => Dihydrolipoamide + Succinyl-CoA  (cytosol)
   Genes: k141_24_29
   MetaNetX MNXR95656

2. Succinyl-CoA synthetase (ADP-forming), EC 6.2.1.5
   ATP + CoA + Succinate <=> ADP + Phosphate + Succinyl-CoA  (cytosol)
   Genes: k141_59_79 or (k141_31_289 and k141_31_290)
   Rhea 17661, 17662; KEGG R00405; MetaNetX MNXR104635

3. FRD, EC 1.3.5.1
   FADH2 + Fumarate => FAD + Succinate  (cytosol)
   Genes: k141_59_70
   Rhea 30343, 30344; KEGG R00408; MetaNetX MNXR99636

4. Fumarate reductase
   Fumarate + Menaquinol 8 => Menaquinone 8 + Succinate  (cytosol)
   Genes: k141_59_70
   Rhea 29215, 29216; MetaNetX MNXR99637

5. Fumarate reductase, EC 1.3.99.1
   2-Demethylmenaquinol 8 + Fumarate => 2-Demethylmenaquinone 8 + Succinate  (cytosol)
   Genes: k141_59_70
   MetaNetX MNXR99639

6. Fumarase, EC 4.2.1.2
   Fumarate + H2O <=> L-Malate  (cytosol)
   Genes: k141_37_8 or k141_79_102
   Rhea 12460, 12461; KEGG R01082; MetaNetX MNXR99705

7. Malate dehydrogenase, EC 1.1.1.299, 1.1.1.37
   L-Malate + NAD+ <=> H+ + NADH + Oxaloacetate  (cytosol)
   Genes: k141_33_79
   Rhea 21432, 21433; KEGG R00342; MetaNetX MNXR101439

8. Citrate synthase, EC 2.3.3.1, 2.3.3.16, 2.3.3.3
   Acetyl-CoA + H2O + Oxaloacetate => Citrate + CoA + H+  (cytosol)
   Genes: k141_108_236
   Rhea 16845, 16846; KEGG R00351; MetaNetX MNXR96920

9. Aconitate hydratase, EC 4.2.1.3
   Citrate <=> Isocitrate  (cytosol)
   Genes: k141_108_238 or (k141_21_3 and k141_21_4)
   Rhea 10336, 10337; KEGG R01324; MetaNetX MNXR95384

10. Aconitase (half-reaction B, Isocitrate hydro-lyase), EC 4.2.1.3
   Cis-Aconitate + H2O <=> Isocitrate  (cytosol)
   Genes: k141_108_238
   Rhea 22144, 22145; KEGG R01900; MetaNetX MNXR95387

11. Isocitrate dehydrogenase (NADP), EC 1.1.1.42
   Isocitrate + NADP+ <=> 2-Oxoglutarate + CO2 + NADPH  (cytosol)
   Genes: k141_108_237
   Rhea 19629, 19630; KEGG R00267; MetaNetX MNXR100781

12. 2-Oxogluterate dehydrogenase, EC 1.2.1.52, 1.2.4.2, 1.8.1.4, 2.3.1.61
   2-Oxoglutarate + CoA + NAD+ => CO2 + NADH + Succinyl-CoA  (cytosol)
   Genes: k141_103_31 or k141_59_72 or (k141_24_27 and k141_24_29) or (k141_24_29 and k141_59_72)
   Rhea 27786, 27787; KEGG R08549; MetaNetX MNXR95655

13. MNXR84838
   2-Oxoglutarate + CoA + 2 Oxidized ferredoxin => CO2 + 2 Reduced ferredoxin + H+ + Succinyl-CoA  (cytosol)
   Genes: k141_92_79 and k141_92_80

14. 2 oxoglutarate decarboxylase, EC 4.1.1.71
   2-Oxoglutarate + H+ => CO2 + Succinic semialdehyde  (cytosol)
   Genes: k141_21_42 or k141_81_21
   Rhea 10524, 10525; KEGG R00272; MetaNetX MNXR102243

15. Aconitase (half-reaction A, Citrate hydro-lyase), EC 4.2.1.3
   Citrate <=> Cis-Aconitate + H2O  (cytosol)
   Genes: k141_108_238
   Rhea 10228, 10229; KEGG R01325; MetaNetX MNXR95386

16. Succinate dehydrogenase, EC 1.3.5.1
   FADH2 + Fumarate => FAD + Succinate  (cytosol)
   Genes: k141_36_95 or k141_59_70
   Rhea 30343, 30344; KEGG R00408; MetaNetX MNXR99636

Subsystem: Citric Acid Cycle